Transport in Desulfotomaculum guttoideum DSM 4024
Subsystem of EMBL GEMs Desulfotomaculum guttoideum DSM 4024, a genome-scale metabolic model of Desulfotomaculum guttoideum DSM 4024. It holds 98 reactions and 162 genes.
The model file names no subsystems; reactions are grouped by the subsystem or pathway that their identifiers have in BiGG, VMH, KEGG or MetaCyc, so a group may be only a fragment of its pathway.

reaction | equation | compartment | EC | gene rule | PMID
2  hydroxymethyl phenol transport inout via proton symport | H+ [extracellular space] + 2 Hydroxymethyl phenol [extracellular space] ⇌ H+ [cytosol] + 2 Hydroxymethyl phenol [cytosol] | several | - | - | -
2 Phosphoglycolate transport inout via proton symport | H+ [extracellular space] + 2-Phosphoglycolate [extracellular space] ⇌ 2-Phosphoglycolate [cytosol] + H+ [cytosol] | several | - | - | -
L arabinitol transport via passive diffusion | L Arabinitol [extracellular space] ⇌ L Arabinitol [cytosol] | several | - | - | -
4 aminobenzoate extracellular to cytosol | 4-Aminobenzoate [extracellular space] ⇌ 4-Aminobenzoate [cytosol] | several | - | - | -
N-Acetyl-D-glucosamine transport via PEP:Pyr PTS | Phosphoenolpyruvate [cytosol] + N-Acetyl-D-glucosamine [extracellular space] → N-Acetyl-D-glucosamine 6-phosphate [cytosol] + Pyruvate [cytosol] | several | - | WP_092250163.1 | -
Acetoin transport via ABC system | ATP [cytosol] + H2O [cytosol] + R Acetoin [extracellular space] → ADP [cytosol] + H+ [cytosol] + Phosphate [cytosol] + R Acetoin [cytosol] | several | - | - | -
L-alanine transport via ABC system | ATP [cytosol] + H2O [cytosol] + L-Alanine [extracellular space] → ADP [cytosol] + L-Alanine [cytosol] + H+ [cytosol] + Phosphate [cytosol] | several | - | WP_025234362.1 and WP_025234363.1 and WP_092244615.1 and WP_092247127.1 and WP_092249991.1 | -
L-arabinose transport via ABC system | ATP [cytosol] + H2O [cytosol] + L-Arabinose [extracellular space] → ADP [cytosol] + L-Arabinose [cytosol] + H+ [cytosol] + Phosphate [cytosol] | several | 3.6.3.17 | WP_092248200.1 or (WP_092241355.1 and WP_092241357.1 and WP_092241359.1) or (WP_092244311.1 and WP_092244314.1 and WP_092244317.1) | -
L-arabinose transport via proton symport | L-Arabinose [extracellular space] + H+ [extracellular space] ⇌ L-Arabinose [cytosol] + H+ [cytosol] | several | - | WP_025232698.1 | -
Arbutin transport via PEPPyr PTS | Phosphoenolpyruvate [cytosol] + Arbutin [extracellular space] → Arbutin 6-phosphate [cytosol] + Pyruvate [cytosol] | several | - | WP_024291282.1 and WP_092240921.1 and WP_092247284.1 | -
L aspartate reversible transport via proton symport | L-Aspartate [extracellular space] + H+ [extracellular space] ⇌ L-Aspartate [cytosol] + H+ [cytosol] | several | - | WP_092247227.1 | -
R R  butanediol transport | R R 2 3 Butanediol [cytosol] ⇌ R R 2 3 Butanediol [extracellular space] | several | - | - | -
Cadmium transport out via ABC system | ATP [cytosol] + Cadmium [cytosol] + H2O [cytosol] → ADP [cytosol] + H+ [cytosol] + Phosphate [cytosol] + Cadmium [extracellular space] | several | 3.6.3.46 | WP_092241421.1 or WP_092247324.1 | -
Cellobiose transport via PEP:Pyr PTS | Phosphoenolpyruvate [cytosol] + Cellobiose [extracellular space] → Pyruvate [periplasm] + 6pgg c [cytosol] | several | - | WP_025231232.1 or WP_038278151.1 | -
Choline sulfate transport in via ABC system | ATP [cytosol] + H2O [cytosol] + Choline sulfate [extracellular space] → ADP [cytosol] + H+ [cytosol] + Phosphate [cytosol] + Choline sulfate [cytosol] | several | - | - | -
Citrate transport in via Ni complex | Citrate [extracellular space] + H+ [extracellular space] + Nickel [extracellular space] → Citrate [cytosol] + H+ [cytosol] + Nickel [cytosol] | several | - | - | -
Cobalt transport via ABC system | ATP [cytosol] + H2O [cytosol] + Co2+ [extracellular space] → ADP [cytosol] + Co2+ [cytosol] + H+ [cytosol] + Phosphate [cytosol] | several | - | (WP_092240454.1 and WP_092240455.1 and WP_092246115.1) or (WP_092241869.1 and WP_092241882.1 and WP_092246270.1) | -
Chromate transport out via proton antiport | H+ [extracellular space] + Chromate [cytosol] → H+ [cytosol] + Chromate [extracellular space] | several | - | WP_092248370.1 | -
Cytosine transport in via proton symport | Cytosine [extracellular space] + H+ [extracellular space] → Cytosine [cytosol] + H+ [cytosol] | several | - | WP_092241425.1 | -
Copper export via ATPase | ATP [cytosol] + Cu2+ [cytosol] + H2O [cytosol] → ADP [cytosol] + H+ [cytosol] + Phosphate [cytosol] + Cu2+ [extracellular space] | several | 3.6.3.4 | WP_092246005.1 | -
D-alanine transport via proton symport | D-Alanine [extracellular space] + H+ [extracellular space] ⇌ D-Alanine [cytosol] + H+ [cytosol] | several | - | WP_092240927.1 or WP_092242266.1 | -
Dodecanoate transport via proton symport | Dodecanoate (n-C12:0) [periplasm] + H+ [periplasm] → Dodecanoate (n-C12:0) [cytosol] + H+ [cytosol] | several | - | - | -
Dextrin transport in via proton symport | H+ [extracellular space] + Dextrin [extracellular space] → H+ [cytosol] + Dextrin [cytosol] | several | - | - | -
Dipeptide transport via ABC system  cgly | ATP [cytosol] + H2O [cytosol] + Cys-Gly [extracellular space] → ADP [cytosol] + Cys-Gly [cytosol] + H+ [cytosol] + Phosphate [cytosol] | several | - | WP_025232842.1 and WP_092249116.1 and WP_092250327.1 and WP_092250330.1 | -
D-serine transport via proton symport | H+ [extracellular space] + D-Serine [extracellular space] ⇌ H+ [cytosol] + D-Serine [cytosol] | several | - | WP_092242266.1 | -
Ethanolamine transport inout via proton symport | Ethanolamine [extracellular space] + H+ [extracellular space] → Ethanolamine [cytosol] + H+ [cytosol] | several | - | WP_092248012.1 | -
Iron (II) transport via ABC system | ATP [cytosol] + H2O [cytosol] + Fe2+ [extracellular space] → ADP [cytosol] + Fe2+ [cytosol] + H+ [cytosol] + Phosphate [cytosol] | several | - | WP_092240364.1 or WP_092249630.1 or (WP_025231666.1 and WP_092240175.1) | -
Iron (III) transport via ABC system | ATP [cytosol] + H2O [cytosol] + Fe3+ [extracellular space] → ADP [cytosol] + Fe3+ [cytosol] + H+ [cytosol] + Phosphate [cytosol] | several | 3.6.3.30 | (WP_092240219.1 and WP_092245590.1 and WP_092245593.1) or (WP_092240219.1 and WP_092245590.1 and WP_092248990.1) or (WP_092240219.1 and WP_092245590.1 and WP_092250086.1) or (WP_092240219.1 and WP_092245593.1 and WP_092250090.1) or (WP_092240219.1 and WP_092248990.1 and WP_092250090.1) or (WP_092240219.1 and WP_092250086.1 and WP_092250090.1) | -
Folate transport via proton simport | H+ [extracellular space] + Folate [extracellular space] ⇌ H+ [cytosol] + Folate [cytosol] | several | - | - | -
D-fructose transport via PEP:Pyr PTS | Phosphoenolpyruvate [cytosol] + D-Fructose [extracellular space] → D-Fructose 1-phosphate [cytosol] + Pyruvate [cytosol] | several | - | WP_092243626.1 or WP_092250909.1 or (WP_024291282.1 and WP_092247284.1 and WP_092250909.1) | -
D-galactose transport via ABC system | ATP [cytosol] + H2O [cytosol] + D-Galactose [extracellular space] → ADP [cytosol] + D-Galactose [cytosol] + H+ [cytosol] + Phosphate [cytosol] | several | 3.6.3.17 | WP_092251196.1 or (WP_092250756.1 and WP_092251195.1 and WP_092251196.1) | -
Galactitol transport via PEP:Pyr PTS | Phosphoenolpyruvate [cytosol] + Galactitol [extracellular space] → Galactitol 1-phosphate [cytosol] + Pyruvate [cytosol] | several | - | WP_025233041.1 and WP_092249587.1 and WP_092249590.1 | -
D-galacturonate transport via proton symport, reversible | D-Galacturonate [extracellular space] + H+ [extracellular space] ⇌ D-Galacturonate [cytosol] + H+ [cytosol] | several | - | WP_092247209.1 | -
D-gluconate transport via proton symport, reversible | D-Gluconate [extracellular space] + H+ [extracellular space] ⇌ D-Gluconate [cytosol] + H+ [cytosol] | several | - | WP_092243193.1 | -
D-glucose transport via PEP:Pyr PTS | Phosphoenolpyruvate [cytosol] + D-Glucose [extracellular space] → D-Glucose 6-phosphate [cytosol] + Pyruvate [cytosol] | several | - | WP_024291282.1 and WP_025232796.1 and WP_092247284.1 | -
D-glucuronate transport via proton symport, reversible | D-Glucuronate [extracellular space] + H+ [extracellular space] ⇌ D-Glucuronate [cytosol] + H+ [cytosol] | several | - | WP_092247209.1 | -
L-glutamine transport via ABC system | ATP [cytosol] + H2O [cytosol] + L-Glutamine [extracellular space] → ADP [cytosol] + L-Glutamine [cytosol] + H+ [cytosol] + Phosphate [cytosol] | several | 3.6.3.21 | (WP_025233718.1 and WP_092251042.1 and WP_092251043.1 and WP_092251044.1) or (WP_092242331.1 and WP_092242335.1 and WP_092242338.1 and WP_092246451.1) | -
L-glutamate transport via ABC system | ATP [cytosol] + H2O [cytosol] + L-Glutamate [extracellular space] → ADP [cytosol] + L-Glutamate [cytosol] + H+ [cytosol] + Phosphate [cytosol] | several | 3.6.3.21 | WP_092244221.1 and WP_092246451.1 | -
L glutamate transport via proton symport  reversible | L-Glutamate [extracellular space] + H+ [extracellular space] ⇌ L-Glutamate [cytosol] + H+ [cytosol] | several | - | WP_092247227.1 or WP_092249014.1 | -
Glucan transport via ATP transporter | ATP [cytosol] + H2O [cytosol] + Beta-1,3/1,4-glucan (Barley, n=6, Glc beta1->3,4 Glc) [extracellular space] → ADP [cytosol] + H+ [cytosol] + Phosphate [cytosol] + Beta-1,3/1,4-glucan (Barley, n=6, Glc beta1->3,4 Glc) [cytosol] | several | - | - | -
Glucan transport via ATP transporter | ATP [cytosol] + H2O [cytosol] + Beta-1,3/1,4-glucan (Barley, n=4, Glc beta1->3,4 Glc) [extracellular space] → ADP [cytosol] + H+ [cytosol] + Phosphate [cytosol] + Beta-1,3/1,4-glucan (Barley, n=4, Glc beta1->3,4 Glc) [cytosol] | several | - | - | -
Na+/glutamate symport | L-Glutamate [extracellular space] + Sodium [extracellular space] → L-Glutamate [cytosol] + Sodium [cytosol] | several | - | WP_092240063.1 or WP_092249014.1 | -
Glycine betaine transport via proton symport, reversible | Glycine betaine [extracellular space] + H+ [extracellular space] ⇌ Glycine betaine [cytosol] + H+ [cytosol] | several | - | - | -
Sn-Glycerol 3-phosphate transport via ABC system | ATP [cytosol] + H2O [cytosol] + Glycerol 3-phosphate [extracellular space] → ADP [cytosol] + Glycerol 3-phosphate [cytosol] + H+ [cytosol] + Phosphate [cytosol] | several | 3.6.3.20 | WP_092249850.1 and WP_092249853.1 and WP_092249856.1 | -
Glycerol transport via uniport (facilitated diffusion) | Glycerol [extracellular space] → Glycerol [cytosol] | several | - | WP_054790381.1 | -
Hexadecanoate transport via proton symport | H+ [periplasm] + Hexadecanoate (n-C16:0) [periplasm] → H+ [cytosol] + Hexadecanoate (n-C16:0) [cytosol] | several | - | WP_092240742.1 | -
Hydroquinone transport inout via proton symport | H+ [extracellular space] + Hydroquinone [extracellular space] ⇌ H+ [cytosol] + Hydroquinone [cytosol] | several | - | - | -
Indoleacetaldehyde transport  extracellular | Indole 3 acetaldehyde [cytosol] ⇌ Indole 3 acetaldehyde [extracellular space] | several | - | - | -
L-isoleucine transport via ABC system | ATP [cytosol] + H2O [cytosol] + L-Isoleucine [extracellular space] → ADP [cytosol] + H+ [cytosol] + L-Isoleucine [cytosol] + Phosphate [cytosol] | several | - | WP_025234362.1 and WP_025234363.1 and WP_092244615.1 and WP_092247127.1 and WP_092249991.1 | -
L isoleucine reversible transport via proton symport | H+ [extracellular space] + L-Isoleucine [extracellular space] ⇌ H+ [cytosol] + L-Isoleucine [cytosol] | several | - | WP_092241323.1 or (WP_025234475.1 and WP_051515361.1) | -
Lactose transport via ABC system (import) | ATP [cytosol] + H2O [cytosol] + Lactose [extracellular space] → ADP [cytosol] + H+ [cytosol] + Lactose [cytosol] + Phosphate [cytosol] | several | - | (WP_025231431.1 and WP_085961515.1 and WP_092240392.1) or (WP_092240143.1 and WP_092240145.1 and WP_092249856.1) | -
L-leucine transport via ABC system | ATP [cytosol] + H2O [cytosol] + L-Leucine [extracellular space] → ADP [cytosol] + H+ [cytosol] + L-Leucine [cytosol] + Phosphate [cytosol] | several | - | WP_025234362.1 and WP_025234363.1 and WP_092244615.1 and WP_092247127.1 and WP_092249991.1 | -
L leucine reversible transport via proton symport | H+ [extracellular space] + L-Leucine [extracellular space] ⇌ H+ [cytosol] + L-Leucine [cytosol] | several | - | WP_092241323.1 or (WP_025234475.1 and WP_051515361.1) | -
Laminoribiose transport via ABC-transporter | ATP [cytosol] + H2O [cytosol] + Laminaribiose [extracellular space] → ADP [cytosol] + H+ [cytosol] + Phosphate [cytosol] + Laminaribiose [cytosol] | several | - | - | -
Maltose transport via ABC system | ATP [cytosol] + H2O [cytosol] + Maltose [extracellular space] → ADP [cytosol] + H+ [cytosol] + Maltose [cytosol] + Phosphate [cytosol] | several | 3.6.3.19 | (WP_092240214.1 and WP_092240679.1 and WP_092247178.1) or (WP_092240679.1 and WP_092244649.1 and WP_092247178.1) or (WP_092241649.1 and WP_092241651.1 and WP_092241653.1) | -
Maltose transport via PEP:Pyr PTS | Phosphoenolpyruvate [cytosol] + Maltose [extracellular space] → Maltose 6'-phosphate [cytosol] + Pyruvate [cytosol] | several | - | WP_024291282.1 and WP_092247284.1 and WP_092247612.1 | -
Maltotriose transport via ABC system | ATP [cytosol] + H2O [cytosol] + Maltotriose [extracellular space] → ADP [cytosol] + H+ [cytosol] + Maltotriose [cytosol] + Phosphate [cytosol] | several | 3.6.3 | - | -
MAN1P transport inout via proton symport | H+ [extracellular space] + D-Mannose 1-phosphate [extracellular space] ⇌ H+ [cytosol] + D-Mannose 1-phosphate [cytosol] | several | - | - | -
D-mannose transport via PEP:Pyr PTS | Phosphoenolpyruvate [cytosol] + D-Mannose [extracellular space] → D-Mannose 6-phosphate [cytosol] + Pyruvate [cytosol] | several | - | WP_092247884.1 or (WP_024291282.1 and WP_092247284.1 and WP_092247884.1) | -
Mannotetraose transport via ABC transporter | ATP [cytosol] + H2O [cytosol] + Mannotetraose [extracellular space] → ADP [cytosol] + H+ [cytosol] + Phosphate [cytosol] + Mannotetraose [cytosol] | several | - | - | -
L-methionine transport via ABC system | ATP [cytosol] + H2O [cytosol] + L-Methionine [extracellular space] → ADP [cytosol] + H+ [cytosol] + L-Methionine [cytosol] + Phosphate [cytosol] | several | - | (WP_025233491.1 and WP_092244840.1 and WP_092250627.1) or (WP_092244852.1 and WP_092251021.1 and WP_092251022.1 and WP_092251024.1) | -
L methionine R oxide transport via ABC system | ATP [cytosol] + H2O [cytosol] + L methionine R oxide [extracellular space] → ADP [cytosol] + H+ [cytosol] + Phosphate [cytosol] + L methionine R oxide [cytosol] | several | - | (WP_025233491.1 and WP_092244840.1 and WP_092250627.1) or (WP_092244852.1 and WP_092251021.1 and WP_092251022.1 and WP_092251024.1) | -
Magnesium transport via ABC system | ATP [cytosol] + H2O [cytosol] + Magnesium [extracellular space] → ADP [cytosol] + H+ [cytosol] + Magnesium [cytosol] + Phosphate [cytosol] | several | 3.6.3.2 | WP_092242459.1 or WP_092243056.1 | -
Magnesium transport in/out via permease (no H+) | Magnesium [extracellular space] → Magnesium [cytosol] | several | - | WP_092242343.1 or WP_092247525.1 | -
Manganese transport via ABC system | ATP [cytosol] + H2O [cytosol] + Mn2+ [extracellular space] → ADP [cytosol] + H+ [cytosol] + Mn2+ [cytosol] + Phosphate [cytosol] | several | 3.6.3.35 | WP_025234320.1 and WP_092244738.1 and WP_092244742.1 and WP_092244745.1 | -
Manganese transport in via proton symport | H+ [extracellular space] + Mn2+ [extracellular space] → H+ [cytosol] + Mn2+ [cytosol] | several | - | WP_092241032.1 | -
Molybdate transport via ABC system | ATP [cytosol] + H2O [cytosol] + Molybdate [extracellular space] → ADP [cytosol] + H+ [cytosol] + Molybdate [cytosol] + Phosphate [cytosol] | several | 3.6.3.29 | WP_092250083.1 or (WP_025234677.1 and WP_092243832.1 and WP_092243835.1) or (WP_025234677.1 and WP_092243829.1 and WP_092243832.1 and WP_092243835.1) | -
Methanesulfonate transport via ABC system | ATP [cytosol] + H2O [cytosol] + Methanesulfonate [extracellular space] → ADP [cytosol] + H+ [cytosol] + Methanesulfonate [cytosol] + Phosphate [cytosol] | several | - | WP_025232983.1 and WP_092240173.1 and WP_092240812.1 | -
Nitrite transport in via proton symport, reversible | H+ [extracellular space] + Nitrite [extracellular space] ⇌ H+ [cytosol] + Nitrite [cytosol] | several | - | - | -
O-antigen unit (O5) translocase | H+ [periplasm] + Undecaprenyl diphosphate galactose-rhamnose-mannose-abequose-acetyl [cytosol] → H+ [cytosol] + Undecaprenyl diphosphate galactose-rhamnose-mannose-abequose-acetyl [periplasm] | several | - | - | -
O-antigen unit (O5) translocase | Undecaprenyl diphosphate galactose-rhamnose-mannose-abequose-acetyl [periplasm] → Undecaprenyl diphosphate galactose-rhamnose-mannose-abequose-acetyl [extracellular space] | several | - | - | -
Phosphate transport via ABC system | ATP [cytosol] + H2O [cytosol] + Phosphate [extracellular space] → ADP [cytosol] + H+ [cytosol] + 2 Phosphate [cytosol] | several | 3.6.3.27 | WP_092240751.1 or (WP_025233987.1 and WP_092240751.1 and WP_092245552.1 and WP_092246560.1) | -
Phosphate transport in/out via three Na+ symporter | 3 Sodium [extracellular space] + Phosphate [extracellular space] → 3 Sodium [cytosol] + Phosphate [cytosol] | several | - | WP_092250125.1 | -
Inorganic diphosphatase (sodium translocation) | H2O [cytosol] + Sodium [cytosol] + Diphosphate [cytosol] → H+ [cytosol] + 2 Phosphate [cytosol] + Sodium [extracellular space] | several | - | WP_092248596.1 | -
Raffinose transport in via proton symport | H+ [extracellular space] + Raffinose [extracellular space] → H+ [cytosol] + Raffinose [cytosol] | several | - | - | -
Riboflavin transport in via proton symport | H+ [extracellular space] + Riboflavin [extracellular space] → H+ [cytosol] + Riboflavin [cytosol] | several | - | WP_092247715.1 | -
Ferredoxin:NAD oxidoreductase ( 2 protons traslocation) | 3 H+ [cytosol] + Nicotinamide adenine dinucleotide [cytosol] + Ferredoxin (reduced form 4:2) [cytosol] → Nicotinamide adenine dinucleotide - reduced [cytosol] + 2 H+ [extracellular space] + Ferredoxin (oxidized form 4:2) [cytosol] | several | - | WP_025232597.1 and WP_092248489.1 and WP_092248492.1 and WP_092248495.1 and WP_092248498.1 and WP_092248501.1 | -
Salicin transport via PEP:Pyr PTS | Phosphoenolpyruvate [cytosol] + Salicin [extracellular space] → Pyruvate [cytosol] + Salicin 6-phosphate [cytosol] | several | - | WP_024291282.1 and WP_092240921.1 and WP_092247284.1 | -
Sulfate transport in via proton symport | H+ [extracellular space] + Sulfate [extracellular space] → H+ [cytosol] + Sulfate [cytosol] | several | - | WP_092251029.1 or WP_092251054.1 | -
Sulfur diffusion | Sulfur [extracellular space] ⇌ Sulfur [cytosol] | several | - | none (spontaneous) | -
Sucrose transport via PEP:Pyr PTS | Phosphoenolpyruvate [cytosol] + Sucrose [extracellular space] → Pyruvate [cytosol] + Sucrose 6-phosphate [cytosol] | several | - | (WP_024291282.1 and WP_092240474.1 and WP_092247284.1) or (WP_024291282.1 and WP_092241865.1 and WP_092247284.1) | -
Taurine transport via ABC system | ATP [cytosol] + H2O [cytosol] + Taurine [extracellular space] → ADP [cytosol] + H+ [cytosol] + Phosphate [cytosol] + Taurine [cytosol] | several | 3.6.3.36 | (WP_025232983.1 and WP_092240173.1 and WP_092240812.1) or (WP_092243514.1 and WP_092243526.1 and WP_092243528.1) | -
Trehalose transport via PEP:Pyr PTS | Phosphoenolpyruvate [cytosol] + Trehalose [extracellular space] → Pyruvate [cytosol] + Alpha,alpha'-Trehalose 6-phosphate [cytosol] | several | 2.7.1.69 | WP_024291282.1 and WP_092242557.1 and WP_092247284.1 | -
Tetradecanoate transport via proton symport | H+ [periplasm] + Tetradecanoate (n-C14:0) [periplasm] → H+ [cytosol] + Tetradecanoate (n-C14:0) [cytosol] | several | - | - | -
Uracil transport in via proton symport | H+ [extracellular space] + Uracil [extracellular space] → H+ [cytosol] + Uracil [cytosol] | several | - | WP_092246232.1 | -
L-valine transport via ABC system | ATP [cytosol] + H2O [cytosol] + L-Valine [extracellular space] → ADP [cytosol] + H+ [cytosol] + Phosphate [cytosol] + L-Valine [cytosol] | several | - | WP_025234362.1 and WP_025234363.1 and WP_092244615.1 and WP_092247127.1 and WP_092249991.1 | -
L valine reversible transport via proton symport | H+ [extracellular space] + L-Valine [extracellular space] ⇌ H+ [cytosol] + L-Valine [cytosol] | several | - | WP_092241323.1 or (WP_025234475.1 and WP_051515361.1) | -
Xanthine transport in via proton symport | H+ [extracellular space] + Xanthine [extracellular space] → H+ [cytosol] + Xanthine [cytosol] | several | - | WP_092242991.1 | -
Xylotriose ABC transport | ATP [cytosol] + H2O [cytosol] + Xylotriose [extracellular space] → ADP [cytosol] + H+ [cytosol] + Phosphate [cytosol] + Xylotriose [cytosol] | several | - | - | -
D-xylose transport via ABC system | ATP [cytosol] + H2O [cytosol] + D-Xylose [extracellular space] → ADP [cytosol] + H+ [cytosol] + Phosphate [cytosol] + D-Xylose [cytosol] | several | - | (WP_025232955.1 and WP_092240055.1 and WP_092248818.1) or (WP_092242680.1 and WP_092242693.1 and WP_092242696.1) | -
Oligo-xylan ABC transport | ATP [cytosol] + H2O [cytosol] + Xylan (4 backbone units, 1 glcur side chain) [extracellular space] → ADP [cytosol] + H+ [cytosol] + Phosphate [cytosol] + Xylan (4 backbone units, 1 glcur side chain) [cytosol] | several | - | - | -
Xylobiose ABC transport | ATP [cytosol] + H2O [cytosol] + Xylobiose [extracellular space] → ADP [cytosol] + H+ [cytosol] + Phosphate [cytosol] + Xylobiose [cytosol] | several | - | - | -
Calcium efflux  via ABC system | ATP [cytosol] + Calcium [cytosol] + H2O [cytosol] → ADP [cytosol] + H+ [cytosol] + Phosphate [cytosol] + Calcium [extracellular space] | several | 3.6.3, 3.6.3.8 | WP_092241942.1 | -
Citrate transport in via Ca complex | Calcium [extracellular space] + Citrate [extracellular space] + H+ [extracellular space] → Calcium [cytosol] + Citrate [cytosol] + H+ [cytosol] | several | - | WP_092247573.1 | -
Formate transport in via proton symport | Formate [extracellular space] + H+ [extracellular space] → Formate [cytosol] + H+ [cytosol] | several | - | WP_092244094.1 or WP_092250966.1 | -
Formate transport via diffusion | Formate [cytosol] → Formate [extracellular space] | several | - | WP_092250966.1 | -
D-ribose transport via ABC system | ATP [cytosol] + H2O [cytosol] + D-Ribose [extracellular space] → ADP [cytosol] + H+ [cytosol] + Phosphate [cytosol] + D-Ribose [cytosol] | several | 3.6.3.17 | (WP_092240517.1 and WP_092242856.1 and WP_092244432.1) or (WP_025232933.1 and WP_092240513.1 and WP_092240515.1 and WP_092240517.1) or (WP_025233593.1 and WP_092240519.1 and WP_092244432.1 and WP_092249383.1) or (WP_092240911.1 and WP_092240913.1 and WP_092250472.1 and WP_092250480.1) | -
D ribose transport out via ABC system | ATP [cytosol] + H2O [cytosol] + D-Ribose [cytosol] → ADP [cytosol] + H+ [cytosol] + Phosphate [cytosol] + D-Ribose [extracellular space] | several | - | WP_025232933.1 and WP_092240513.1 and WP_092240515.1 and WP_092240517.1 | -